Cardiolipin Biosynthesis CL(i-12:0/a-13:0/i-14:0/i-12:0)[rac] (SMP0357037)

Organism: Homo sapiens
Category: Metabolite Pathway / Metabolic

Description
Cardiolipin (CL) is an important component of the inner mitochondrial membrane where it constitutes about 20% of the total lipid composition. It is essential for the optimal function of numerous enzymes that are involved in mitochondrial energy metabolism (Wikipedia). Cardiolipin biosynthesis occurs mainly in the mitochondria, but there also exists an alternative synthesis route for CDP-diacylglycerol that takes place in the endoplasmic reticulum. This second route may supplement this pathway. All membrane-localized enzymes are coloured dark green in the image. First, dihydroxyacetone phosphate (or glycerone phosphate) from glycolysis is used by the cytosolic enzyme glycerol-3-phosphate dehydrogenase [NAD(+)] to synthesize sn-glycerol 3-phosphate. Second, the mitochondrial outer membrane enzyme glycerol-3-phosphate acyltransferase esterifies an acyl-group to the sn-1 position of sn-glycerol 3-phosphate to form 1-acyl-sn-glycerol 3-phosphate (lysophosphatidic acid or LPA). Third, the enzyme 1-acyl-sn-glycerol-3-phosphate acyltransferase converts LPA into phosphatidic acid (PA or 1,2-diacyl-sn-glycerol 3-phosphate) by esterifying an acyl-group to the sn-2 position of the glycerol backbone. PA is then transferred to the inner mitochondrial membrane to continue cardiolipin synthesis. Fourth, magnesium-dependent phosphatidate cytidylyltransferase catalyzes the conversion of PA into CDP-diacylglycerol. Fifth, CDP-diacylglycerol--glycerol-3-phosphate 3-phosphatidyltransferase synthesizes phosphatidylglycerophosphate (PGP). Sixth, phosphatidylglycerophosphatase and protein-tyrosine phosphatase dephosphorylates PGP to form phosphatidylglycerol (PG). Last, cardiolipin synthase catalyzes the synthesis of cardiolipin by transferring a phosphatidyl group from a second CDP-diacylglycerol to PG. It requires a divalent metal cation cofactor.

Reactions among these elements
1. Dihydroxyacetone phosphate + NADH => Glycerol 3-phosphate + NAD; catalyst: Glycerol-3-phosphate dehydrogenase [NAD(+)], cytoplasmic (GPD1)
2. Isododecanoyl-CoA + Glycerol 3-phosphate => Coenzyme A + LysoPA(i-12:0/0:0); catalyst: Glycerol-3-phosphate acyltransferase (GPAM)
3. LysoPA(i-12:0/0:0) + Anteisotridecanoyl-CoA => PA(i-12:0/a-13:0) + Coenzyme A; catalyst: 1-Acyl-sn-glycerol-3-phosphate acyltransferase epsilon (AGPAT5)
4. Cytidine triphosphate + PA(i-12:0/a-13:0) => Pyrophosphate + CDP-DG(i-12:0/a-13:0); catalyst: Phosphatidate cytidylyltransferase 2 (CDS2)
5. CDP-DG(i-12:0/a-13:0) + Glycerol 3-phosphate => PGP(i-12:0/a-13:0) + Cytidine monophosphate; catalyst: CDP-diacylglycerol--glycerol-3-phosphate 3-phosphatidyltransferase, mitochondrial (PGS1)

Proteins
Glycerol-3-phosphate dehydrogenase [NAD(+)], cytoplasmic (GPD1, P21695); 1-Acyl-sn-glycerol-3-phosphate acyltransferase epsilon (AGPAT5, Q9NUQ2); Phosphatidate cytidylyltransferase 2 (CDS2, O95674); CDP-diacylglycerol--glycerol-3-phosphate 3-phosphatidyltransferase, mitochondrial (PGS1, Q32NB8); Phosphatidylglycerophosphatase and protein-tyrosine phosphatase 1 (PTPMT1, Q8WUK0); Cardiolipin synthase (CRLS1, Q9UJA2); Glycerol-3-phosphate acyltransferase

Genes in the diagram
GPAM

Metabolites
Anteisotridecanoyl-CoA; CDP-DG(i-12:0/a-13:0); CDP-DG(i-14:0/i-12:0); Coenzyme A; Cytidine monophosphate; Cytidine triphosphate; Dihydroxyacetone phosphate; Glycerol 3-phosphate; Hydrogen Ion; Isododecanoyl-CoA; LysoPA(i-12:0/0:0); NAD; NADH; PA(i-12:0/a-13:0); PG(16:0/16:0); PGP(i-12:0/a-13:0); Phosphate; Pyrophosphate; Water

References
PMID 16678169, PMID 21173190, PMID 22409430, PMID 18238778, PMID 24549054, PMID 7772607, PMID 14702039, PMID 17974005